Nitrotoluene degradation in Salmonella agona (strain SL483)
Subsystem of Path2Models BMID000000140452, a genome-scale metabolic model of Salmonella agona (strain SL483). It holds 4 reactions and 9 genes.
The model assigns no subsystems; reactions are grouped by the KEGG pathway of their KEGG reaction, so a group may be only a fragment of its pathway. Arrows are two-way because the pipeline did not curate directions.

reaction | equation | compartment | EC | gene rule | PMID
MNXR17778_i: R08034 | 2,4-Diamino-6-nitrotoluene <-> 2,4-Diamino-6-hydroxylaminotoluene | intracellular | 1.12.7.2, 1.12.99.6, 1.2.7.1, 1.2.7.4, 1.2.99.2, 2.1.1.245 | SeAg_B1347 or SeAg_B1348 or SeAg_B1632 or SeAg_B1633 or SeAg_B3320 or SeAg_B3323 | -
MNXR17785_i: R08042 | H2O + 2-hydroxylamino-4,6-dinitrotoluene + 2 NAD(+) <-> 2 H(+) + 2 NADH(2-) + 2,4,6-trinitrotoluene | intracellular | 1.-.-.- | SeAg_B0617 or SeAg_B0911 or SeAg_B1738 | -
MNXR17762_i: R08017 | 2 H(+) + 2 NADH(2-) + 2,4,6-trinitrotoluene <-> 4-hydroxylamino-2,6-dinitrotoluene + H2O + 2 NAD(+) | intracellular | 1.-.-.- | SeAg_B0617 or SeAg_B0911 or SeAg_B1738 | -
MNXR8970_i: R08014 | 2 H(+) + 2,4,6-trinitrotoluene + 2 NADPH <-> 4-hydroxylamino-2,6-dinitrotoluene + H2O + 2 NADP(+) | intracellular | 1.-.-.-, 1.7.1.- | SeAg_B0617 or SeAg_B0911 or SeAg_B1738 | -